Biosynthesis of nucleotide sugars - Cryptococcus neoformans var. grubii H99
KEGG pathway cng01250
Organism: Cryptococcus neoformans var. grubii H99 (Eukaryotes > Fungi > Basidiomycetes > Tremellomycetes)
Derived from the reference map by orthology, which does not show that the pathway is active here.
Only part of this genome's gene assignments is listed here.
Class: Pathway map

GDP-Man biosynthesis, Man => GDP-Man (module M01015, complete in this genome)
1. D-Mannose => D-Mannose 6-phosphate. ATP + D-Mannose <=> ADP + D-Mannose 6-phosphate (R01326, EC 2.7.1.1). Catalysed by hexokinase: CNAG_03769.
2. D-Mannose 6-phosphate <=> D-Mannose 1-phosphate (R01818, EC 5.4.2.8). Catalysed by phosphomannomutase: CNAG_05351.
3. D-Mannose 1-phosphate => GDP-mannose. Reaction R00885.

Further reactions
* N-Acetyl-alpha-D-glucosamine 1-phosphate => UDP-N-acetyl-alpha-D-glucosamine. UTP + N-Acetyl-alpha-D-glucosamine 1-phosphate <=> Diphosphate + UDP-N-acetyl-alpha-D-glucosamine (R00416, EC 2.7.7.23). Catalysed by UDP-N-acetylglucosamine/UDP-N-acetylgalactosamine diphosphorylase: CNAG_05828.
* D-Fructose 6-phosphate <=> D-Mannose 6-phosphate. D-Mannose 6-phosphate <=> D-Fructose 6-phosphate (R00772, EC 5.3.1.8). Catalysed by mannose-6-phosphate isomerase: CNAG_04312.
* N-Acetyl-alpha-D-galactosamine 1-phosphate => UDP-N-acetyl-D-galactosamine. UTP + N-Acetyl-alpha-D-galactosamine 1-phosphate <=> Diphosphate + UDP-N-acetyl-D-galactosamine (R10183, EC 2.7.7.83). Catalysed by UDP-N-acetylglucosamine/UDP-N-acetylgalactosamine diphosphorylase: CNAG_05828.
* alpha-D-Glucose => alpha-D-Glucose 6-phosphate. ATP + alpha-D-Glucose <=> ADP + alpha-D-Glucose 6-phosphate (R01786, EC 2.7.1.1). Catalysed by hexokinase: CNAG_03769.
* myo-Inositol => D-Glucuronate. myo-Inositol + Oxygen <=> D-Glucuronate + H2O (R01184, EC 1.13.99.1). Catalysed by inositol oxygenase: CNAG_06623.
* alpha-D-Galactose => alpha-D-Galactose 1-phosphate. ATP + alpha-D-Galactose <=> ADP + alpha-D-Galactose 1-phosphate (R01092, EC 2.7.1.6). Catalysed by galactokinase: CNAG_03946, CNAG_06051.
* D-Fructose => D-Fructose 6-phosphate. ATP + D-Fructose <=> ADP + D-Fructose 6-phosphate (R00760, EC 2.7.1.1). Catalysed by hexokinase: CNAG_03769.
* D-Glucosamine => D-Glucosamine 6-phosphate. ATP + D-Glucosamine <=> ADP + D-Glucosamine 6-phosphate (R01961, EC 2.7.1.1). Catalysed by hexokinase: CNAG_03769.

Modules complete in this genome
* UDP-Glc biosynthesis, Glc => UDP-Glc (M00549)
* UDP-Gal biosynthesis, Gal => UDP-Gal (M00554)
* UDP-GlcNAc biosynthesis, eukaryotes, Fru-6P => UDP-GlcNAc (M00892)
* GDP-Man biosynthesis, Man => GDP-Man (M01015)
* GDP-Man biosynthesis, Fru-6P => GDP-Man (M01000)
